Biosynthesis of vancomycin group antibiotics in Pseudomonas putida ND6
Subsystem of Path2Models BMID000000142059, a genome-scale metabolic model of Pseudomonas putida ND6. It holds 1 reaction and 2 genes.
The model assigns no subsystems; reactions are grouped by the KEGG pathway of their KEGG reaction, so a group may be only a fragment of its pathway. Arrows are two-way because the pipeline did not curate directions.

- H2O + dTDP-4-dehydro-6-deoxy-alpha-D-glucose <=> dTDP-alpha-D-glucose in the intracellular. dTDPglucose 4,6-hydro-lyase (EC 4.2.1.46), encoded by YSA_02198 or YSA_08064.